Pathway: Valine, leucine and isoleucine biosynthesis - Paenibacillus sp. URB8-2
KEGG pathway paub00290
Organism: Paenibacillus sp. URB8-2 (Prokaryotes > Bacteria > Bacilli > Paenibacillus)
Projected from a reference pathway through KEGG orthologs, so not all of it need apply to this organism.
Only part of this genome's gene assignments is listed here.
Class: Metabolism > Amino acid metabolism

## Valine/isoleucine biosynthesis, pyruvate => valine / 2-oxobutanoate => isoleucine (module M00019, complete in this genome)
(1) Pyruvate => (S)-2-Acetolactate. (S)-2-Acetolactate + CO2 <=> 2 Pyruvate (R00226, EC 2.2.1.6). Catalysed by acetolactate synthase I/II/III large subunit: ilvB (PUR_13720), PUR_27340; acetolactate synthase I/III small subunit: ilvH (PUR_13730).
(2) (S)-2-Acetolactate <=> 3-Hydroxy-3-methyl-2-oxobutanoic acid (R05071, EC 1.1.1.86). Catalysed by ketol-acid reductoisomerase: ilvC2 (PUR_13740).
(3) 3-Hydroxy-3-methyl-2-oxobutanoic acid <=> (R)-2,3-Dihydroxy-3-methylbutanoate. (R)-2,3-Dihydroxy-3-methylbutanoate + NADP+ <=> 3-Hydroxy-3-methyl-2-oxobutanoic acid + NADPH + H+ (R04440, EC 1.1.1.86). Catalysed by ketol-acid reductoisomerase: ilvC2.
  Alternative to steps 2-3: (S)-2-Acetolactate => (R)-2,3-Dihydroxy-3-methylbutanoate. (R)-2,3-Dihydroxy-3-methylbutanoate + NADP+ <=> (S)-2-Acetolactate + NADPH + H+ (R04439, EC 1.1.1.86). Catalysed by ketol-acid reductoisomerase: ilvC2.
(4) (R)-2,3-Dihydroxy-3-methylbutanoate => 3-Methyl-2-oxobutanoic acid. (R)-2,3-Dihydroxy-3-methylbutanoate <=> 3-Methyl-2-oxobutanoic acid + H2O (R04441, EC 4.2.1.9). Catalysed by dihydroxy-acid dehydratase: ilvD_1 (PUR_17560), ilvD_2 (PUR_48980).
(5) 3-Methyl-2-oxobutanoic acid => L-Valine. L-Valine + 2-Oxoglutarate <=> 3-Methyl-2-oxobutanoic acid + L-Glutamate (R01214, EC 2.6.1.42). Catalysed by branched-chain amino acid aminotransferase: ilvE (PUR_39130).
(6) New starting compound: 2-Oxobutanoate => (S)-2-Aceto-2-hydroxybutanoate. Pyruvate + 2-Oxobutanoate <=> (S)-2-Aceto-2-hydroxybutanoate + CO2 (R08648, EC 2.2.1.6). Catalysed by acetolactate synthase I/II/III large subunit: ilvB, PUR_27340; acetolactate synthase I/III small subunit: ilvH.
(7) (S)-2-Aceto-2-hydroxybutanoate <=> (R)-3-Hydroxy-3-methyl-2-oxopentanoate (R05069, EC 1.1.1.86). Catalysed by ketol-acid reductoisomerase: ilvC2.
(8) (R)-3-Hydroxy-3-methyl-2-oxopentanoate <=> (R)-2,3-Dihydroxy-3-methylpentanoate. (R)-2,3-Dihydroxy-3-methylpentanoate + NADP+ <=> (R)-3-Hydroxy-3-methyl-2-oxopentanoate + NADPH + H+ (R05068, EC 1.1.1.86). Catalysed by ketol-acid reductoisomerase: ilvC2.
(9) (R)-2,3-Dihydroxy-3-methylpentanoate => (S)-3-Methyl-2-oxopentanoic acid. (R)-2,3-Dihydroxy-3-methylpentanoate <=> (S)-3-Methyl-2-oxopentanoic acid + H2O (R05070, EC 4.2.1.9). Catalysed by dihydroxy-acid dehydratase: ilvD_1, ilvD_2.
(10) (S)-3-Methyl-2-oxopentanoic acid => L-Isoleucine. L-Isoleucine + 2-Oxoglutarate <=> (S)-3-Methyl-2-oxopentanoic acid + L-Glutamate (R02199, EC 2.6.1.42). Catalysed by branched-chain amino acid aminotransferase: ilvE.

## Leucine biosynthesis, 2-oxoisovalerate => 2-oxoisocaproate (module M00432, complete in this genome)
(1) 3-Methyl-2-oxobutanoic acid + Acetyl-CoA => alpha-Isopropylmalate. Reaction R01213.
(2) alpha-Isopropylmalate <=> (2R,3S)-3-Isopropylmalate. alpha-Isopropylmalate <=> 2-Isopropylmaleate + H2O (R03968, EC 4.2.1.33). Catalysed by 3-isopropylmalate/(R)-2-methylmalate dehydratase large subunit: leuC (PUR_32860); 3-isopropylmalate/(R)-2-methylmalate dehydratase small subunit: leuD (PUR_32850). Then: (2R,3S)-3-Isopropylmalate <=> 2-Isopropylmaleate + H2O (R04001, EC 4.2.1.33). Catalysed by 3-isopropylmalate/(R)-2-methylmalate dehydratase large subunit: leuC; 3-isopropylmalate/(R)-2-methylmalate dehydratase small subunit: leuD.
(3) (2R,3S)-3-Isopropylmalate => 4-Methyl-2-oxopentanoate. (2R,3S)-3-Isopropylmalate + NAD+ <=> (2S)-2-Isopropyl-3-oxosuccinate + NADH + H+ (R04426, EC 1.1.1.85). Catalysed by 3-isopropylmalate dehydrogenase: leuB (PUR_13860). Then: 4-Methyl-2-oxopentanoate + CO2 <=> (2S)-2-Isopropyl-3-oxosuccinate (R01652). Non-enzymatic.

## Isoleucine biosynthesis, pyruvate => 2-oxobutanoate (module M00535, partly present)
(1) Pyruvate => (R)-2-Methylmalate. Reaction R07399.
(2) (R)-2-Methylmalate => 2-Methylmaleate. (R)-2-Methylmalate <=> 2-Methylmaleate + H2O (R03896, EC 4.2.1.35). Catalysed by 3-isopropylmalate/(R)-2-methylmalate dehydratase large subunit: leuC; 3-isopropylmalate/(R)-2-methylmalate dehydratase small subunit: leuD.
(3) 2-Methylmaleate => D-erythro-3-Methylmalate. 2-Methylmaleate + H2O <=> D-erythro-3-Methylmalate (R03898, EC 4.2.1.35). Catalysed by 3-isopropylmalate/(R)-2-methylmalate dehydratase large subunit: leuC; 3-isopropylmalate/(R)-2-methylmalate dehydratase small subunit: leuD.
(4) D-erythro-3-Methylmalate => 2-Oxobutanoate. 2-Oxobutanoate + CO2 + NADH + H+ <=> D-erythro-3-Methylmalate + NAD+ (R00994, EC 1.1.1.85). Catalysed by 3-isopropylmalate dehydrogenase: leuB.

## Further reactions
  L-Threonine => 2-Oxobutanoate. L-Threonine <=> 2-Oxobutanoate + Ammonia (R00996, EC 4.3.1.19). Catalysed by threonine dehydratase: ilvA (PUR_07150).
  3-Methyl-2-oxobutanoic acid => L-Valine. L-Valine + H2O + NAD+ <=> 3-Methyl-2-oxobutanoic acid + Ammonia + NADH + H+ (R01434, EC 1.4.1.9). Catalysed by leucine dehydrogenase: ldh_1 (PUR_10050).
  (S)-3-Methyl-2-oxopentanoic acid => L-Isoleucine. L-Isoleucine + NAD+ + H2O <=> (S)-3-Methyl-2-oxopentanoic acid + Ammonia + NADH + H+ (R02196, EC 1.4.1.9). Catalysed by leucine dehydrogenase: ldh_1.
  L-Leucine <=> 4-Methyl-2-oxopentanoate. L-Leucine + H2O + NAD+ <=> 4-Methyl-2-oxopentanoate + Ammonia + NADH + H+ (R01088, EC 1.4.1.9). Catalysed by leucine dehydrogenase: ldh_1.
  L-Leucine <=> 4-Methyl-2-oxopentanoate. L-Leucine + 2-Oxoglutarate <=> 4-Methyl-2-oxopentanoate + L-Glutamate (R01090, EC 2.6.1.42). Catalysed by branched-chain amino acid aminotransferase: ilvE.

## Modules complete in this genome
  Valine/isoleucine biosynthesis, pyruvate => valine / 2-oxobutanoate => isoleucine (M00019)
  Isoleucine biosynthesis, threonine => 2-oxobutanoate => isoleucine (M00570)
  Leucine biosynthesis, 2-oxoisovalerate => 2-oxoisocaproate (M00432)
